One subsystem of KBase model GCF_000144625.1, a genome-scale metabolic model of [Clostridium] saccharolyticum WM1: 3 reactions and 3 genes.
The model file names no subsystems; reactions are grouped by the subsystem or pathway that their identifiers have in BiGG, VMH, KEGG or MetaCyc, so a group may be only a fragment of its pathway.

- ATP + L-Alanine + UDP-MurNAc -> ADP + Phosphate + H+ + UDP-N-acetylmuramoyl-L-alanine in the cytosol. UDP-N-acetylmuramate:L-alanine ligase (ADP-forming) (EC 6.3.2.8), encoded by CLOSA_RS00605.
- ATP + D-Glutamate + UDP-N-acetylmuramoyl-L-alanine -> ADP + Phosphate + H+ + UDP-N-acetylmuramoyl-L-alanyl-D-glutamate in the cytosol. UDP-N-acetylmuramoyl-L-alanine:D-glutamate ligase(ADP-forming) (EC 6.3.2.9), encoded by CLOSA_RS12420.
- L-Glutamate <-> D-Glutamate in the cytosol. glutamate racemase (EC 5.1.1.3), encoded by CLOSA_RS02735.

Genes: CLOSA_RS00605, CLOSA_RS12420, CLOSA_RS02735

Subsystem: D-Glutamine and D-glutamate metabolism